Butanoate metabolism in Streptococcus agalactiae GB00561
Subsystem of AGORA2 Streptococcus agalactiae GB00561, a genome-scale metabolic model of Streptococcus agalactiae GB00561, version 2.01. It holds 5 reactions and 10 genes.

1. acetolactate decarboxylase (ACLDC), EC 4.1.1.5
   (S)-2-Acetolactate + H+ → (R)-Acetoin + CO2  (cytosol)
   Genes: WP_000005476.1 or SAG0330_RS118370

2. acetoin dehydrogenase complex (ACTNDH), EC 2.3.1.190
   (R)-Acetoin + CoA + NAD+ ⇌ Acetaldehyde + Acetyl-CoA + H+ + NADH  (cytosol)
   Genes: SAG0330_RS120205 and SAG0330_RS120210 and SAG0330_RS120195 and SAG0330_RS120200

3. R R butanediol dehydrogenase (BTDD_RR), EC 1.1.1.4
   R R 2 3 Butanediol + NAD+ ⇌ (R)-Acetoin + H+ + NADH  (cytosol)
   Genes: SAG0330_RS119290

4. acetoacetyl-CoA reductase reversible (PHPB2i)
   Acetoacetyl-CoA + H+ + NADPH → (S)-3-hydroxybutanoyl-CoA(4-) + NADP+  (cytosol)
   Genes: (SAG0330_RS114420 or WP_000153115.1) or (WP_000153115.1 or SAG0330_RS114420)

5. succinate-semialdehyde dehydrogenase (NAD), reversible (SSALxr), EC 1.2.1.16, 1.2.1.24
   H2O + NAD+ + Succinic semialdehyde ⇌ 2 H+ + NADH + Succinate  (cytosol)
   Genes: SAG0330_RS117940